Chondroitin / heparan sulfate biosynthesis in Homo sapiens
Subsystem of ecModel_batch (SysBioChalmers/EnzymeConstrained_humanModels), a genome-scale metabolic model of Homo sapiens. It holds 95 reactions and 26 genes.

1. (No1)
   [protein]-L-serine [endoplasmic reticulum] + UDP-xylose [endoplasmic reticulum] + 0.0076523 prot_Q9H1B5 [extracellular] → H+ [endoplasmic reticulum] + UDP [endoplasmic reticulum] + Xyl-L-Ser-[protein] [endoplasmic reticulum]
   Genes: XYLT2

2. (No1)
   UDP-galactose [Golgi apparatus] + Xyl-L-Ser-[protein] [Golgi apparatus] + 5.4616e-08 prot_Q9UBV7 [extracellular] → Gal-Xyl-L-Ser-[protein] [Golgi apparatus] + H+ [Golgi apparatus] + UDP [Golgi apparatus]
   Genes: B4GALT7

3. (No1)
   Gal-Xyl-L-Ser-[protein] [Golgi apparatus] + UDP-galactose [Golgi apparatus] + 5.4616e-08 prot_Q96L58 [extracellular] → Gal2-Xyl-L-Ser-[protein] [Golgi apparatus] + H+ [Golgi apparatus] + UDP [Golgi apparatus]
   Genes: B3GALT6

4. (No1)
   Gal2-Xyl-L-Ser-[protein] [Golgi apparatus] + UDP-glucuronate [Golgi apparatus] + 0.00013072 prot_O94766 [extracellular] → 3-beta-D-glucuronosyl-3-beta-D-galactosyl-4-beta-D-galactosyl-O-beta-D-xylosylprotein [Golgi apparatus] + H+ [Golgi apparatus] + UDP [Golgi apparatus]
   Genes: B3GAT3

5. (arm)
   3-beta-D-glucuronosyl-3-beta-D-galactosyl-4-beta-D-galactosyl-O-beta-D-xylosylprotein + UDP-N-acetyl-D-galactosamine → pmet_HMR_7206  (Golgi apparatus)
   Genes: CSGALNACT1 or CSGALNACT2

6. (No1)
   pmet_HMR_7206 [Golgi apparatus] + 8.0051e-05 prot_Q8TDX6 [extracellular] → chondroitin sulfate precursor (GalNAc-GlcA-(Gal)2-Xyl-L-Ser (protein)) [Golgi apparatus] + H+ [Golgi apparatus] + UDP [Golgi apparatus]
   Genes: CSGALNACT1

7. (arm)
   chondroitin sulfate precursor (GalNAc-GlcA-(Gal)2-Xyl-L-Ser (protein)) + 2 PAPS → pmet_HMR_7491  (Golgi apparatus)
   Genes: CHST12 or CHST14 or CHST11

8. (No1)
   pmet_HMR_7491 [Golgi apparatus] + 55.5556 prot_Q9NRB3 [extracellular] → chondroitin sulfate A (GalNAc4S-GlcA), B (IdoA2S-GalNAc4S), and E (GalNAc4,6diS-GlcA), precursor 1 [Golgi apparatus] + 2 H+ [Golgi apparatus] + 2 PAP [Golgi apparatus]
   Genes: CHST12

9. (arm)
   chondroitin sulfate A (GalNAc4S-GlcA), B (IdoA2S-GalNAc4S), and E (GalNAc4,6diS-GlcA), precursor 1 + UDP-glucuronate → pmet_HMR_7495  (Golgi apparatus)
   Genes: CHPF2 or CHPF or CHSY1

10. (No1)
   5.0875e-08 prot_Q9P2E5 [extracellular] + pmet_HMR_7495 [Golgi apparatus] → chondroitin sulfate A (GalNAc4S-GlcA) and B (IdoA2S-GalNAc4S), precursor 2 [Golgi apparatus] + H+ [Golgi apparatus] + UDP [Golgi apparatus]
   Genes: CHPF2

11. (arm)
   chondroitin sulfate A (GalNAc4S-GlcA) and B (IdoA2S-GalNAc4S), precursor 2 + UDP-N-acetylglucosamine → pmet_HMR_7496  (Golgi apparatus)
   Genes: CHPF or CHSY1 or CSGALNACT1 or CSGALNACT2

12. (No1)
   0.002451 prot_Q8IZ52 [extracellular] + pmet_HMR_7496 [Golgi apparatus] → chondroitin sulfate A (GalNAc4S-GlcA) and B (IdoA2S-GalNAc4S), precursor 3 [Golgi apparatus] + H+ [Golgi apparatus] + UDP [Golgi apparatus]
   Genes: CHPF

13. HMR_7497
   chondroitin sulfate A (GalNAc4S-GlcA) and B (IdoA2S-GalNAc4S), precursor 3 → chondroitin sulfate B (IdoA2S-GalNAc4S), precursor 4  (Golgi apparatus)

14. (arm)
   chondroitin sulfate B (IdoA2S-GalNAc4S), precursor 4 + PAPS → pmet_HMR_7509  (Golgi apparatus)
   Genes: CHST12 or CHST14 or CHST11

15. (No1)
   55.5556 prot_Q9NRB3 [extracellular] + pmet_HMR_7509 [Golgi apparatus] → chondroitin sulfate B (IdoA2S-GalNAc4s), precursor 5 [Golgi apparatus] + H+ [Golgi apparatus] + PAP [Golgi apparatus]
   Genes: CHST12

16. (arm)
   chondroitin sulfate B (IdoA2S-GalNAc4s), precursor 5 + PAPS → pmet_HMR_7510  (Golgi apparatus)
   Genes: DSE or UST

17. (No1)
   pmet_HMR_7510 [Golgi apparatus] + 2.3148e-08 prot_Q9UL01 [extracellular] → chondroitin sulfate B - dermatan sulfate (IdoA2S-GalNAc4S) proteoglycan [Golgi apparatus] + H+ [Golgi apparatus] + PAP [Golgi apparatus]
   Genes: DSE

18. (No2)
   0.00053419 prot_Q9Y2C2 [extracellular] + pmet_HMR_7510 [Golgi apparatus] → chondroitin sulfate B - dermatan sulfate (IdoA2S-GalNAc4S) proteoglycan [Golgi apparatus] + H+ [Golgi apparatus] + PAP [Golgi apparatus]
   Genes: UST

19. (No2)
   0.00053419 prot_Q8NCH0 [extracellular] + pmet_HMR_7509 [Golgi apparatus] → chondroitin sulfate B (IdoA2S-GalNAc4s), precursor 5 [Golgi apparatus] + H+ [Golgi apparatus] + PAP [Golgi apparatus]
   Genes: CHST14

20. (No3)
   55.5556 prot_Q9NPF2 [extracellular] + pmet_HMR_7509 [Golgi apparatus] → chondroitin sulfate B (IdoA2S-GalNAc4s), precursor 5 [Golgi apparatus] + H+ [Golgi apparatus] + PAP [Golgi apparatus]
   Genes: CHST11

21. (arm)
   chondroitin sulfate A (GalNAc4S-GlcA) and B (IdoA2S-GalNAc4S), precursor 3 + PAPS → pmet_HMR_7498  (Golgi apparatus)
   Genes: CHST12 or CHST14 or CHST11

22. (No1)
   55.5556 prot_Q9NRB3 [extracellular] + pmet_HMR_7498 [Golgi apparatus] → chondroitin sulfate A (GalNAc4S-GlcA) proteoglycan [Golgi apparatus] + H+ [Golgi apparatus] + PAP [Golgi apparatus]
   Genes: CHST12

23. (No2)
   0.00053419 prot_Q8NCH0 [extracellular] + pmet_HMR_7498 [Golgi apparatus] → chondroitin sulfate A (GalNAc4S-GlcA) proteoglycan [Golgi apparatus] + H+ [Golgi apparatus] + PAP [Golgi apparatus]
   Genes: CHST14

24. (No3)
   55.5556 prot_Q9NPF2 [extracellular] + pmet_HMR_7498 [Golgi apparatus] → chondroitin sulfate A (GalNAc4S-GlcA) proteoglycan [Golgi apparatus] + H+ [Golgi apparatus] + PAP [Golgi apparatus]
   Genes: CHST11

25. (No2)
   0.002451 prot_Q86X52 [extracellular] + pmet_HMR_7496 [Golgi apparatus] → chondroitin sulfate A (GalNAc4S-GlcA) and B (IdoA2S-GalNAc4S), precursor 3 [Golgi apparatus] + H+ [Golgi apparatus] + UDP [Golgi apparatus]
   Genes: CHSY1

26. (No3)
   0.00029869 prot_Q8TDX6 [extracellular] + pmet_HMR_7496 [Golgi apparatus] → chondroitin sulfate A (GalNAc4S-GlcA) and B (IdoA2S-GalNAc4S), precursor 3 [Golgi apparatus] + H+ [Golgi apparatus] + UDP [Golgi apparatus]
   Genes: CSGALNACT1

27. (No4)
   0.00029869 prot_Q8N6G5 [extracellular] + pmet_HMR_7496 [Golgi apparatus] → chondroitin sulfate A (GalNAc4S-GlcA) and B (IdoA2S-GalNAc4S), precursor 3 [Golgi apparatus] + H+ [Golgi apparatus] + UDP [Golgi apparatus]
   Genes: CSGALNACT2

28. (No2)
   0.002451 prot_Q8IZ52 [extracellular] + pmet_HMR_7495 [Golgi apparatus] → chondroitin sulfate A (GalNAc4S-GlcA) and B (IdoA2S-GalNAc4S), precursor 2 [Golgi apparatus] + H+ [Golgi apparatus] + UDP [Golgi apparatus]
   Genes: CHPF

29. (No3)
   0.002451 prot_Q86X52 [extracellular] + pmet_HMR_7495 [Golgi apparatus] → chondroitin sulfate A (GalNAc4S-GlcA) and B (IdoA2S-GalNAc4S), precursor 2 [Golgi apparatus] + H+ [Golgi apparatus] + UDP [Golgi apparatus]
   Genes: CHSY1

30. (No2)
   pmet_HMR_7491 [Golgi apparatus] + 0.00053419 prot_Q8NCH0 [extracellular] → chondroitin sulfate A (GalNAc4S-GlcA), B (IdoA2S-GalNAc4S), and E (GalNAc4,6diS-GlcA), precursor 1 [Golgi apparatus] + 2 H+ [Golgi apparatus] + 2 PAP [Golgi apparatus]
   Genes: CHST14

31. (No3)
   pmet_HMR_7491 [Golgi apparatus] + 55.5556 prot_Q9NPF2 [extracellular] → chondroitin sulfate A (GalNAc4S-GlcA), B (IdoA2S-GalNAc4S), and E (GalNAc4,6diS-GlcA), precursor 1 [Golgi apparatus] + 2 H+ [Golgi apparatus] + 2 PAP [Golgi apparatus]
   Genes: CHST11

32. (No1)
   chondroitin sulfate precursor (GalNAc-GlcA-(Gal)2-Xyl-L-Ser (protein)) [Golgi apparatus] + 2 PAPS [Golgi apparatus] + 1.0769 prot_Q7LGC8 [extracellular] → chondroitin sulfate C (GalNAc6S-GlcA) and D (GlcNAc6S-GlcA2S), precursor 1 [Golgi apparatus] + 2 H+ [Golgi apparatus] + 2 PAP [Golgi apparatus]
   Genes: CHST3

33. HMR_7490
   chondroitin sulfate C (GalNAc6S-GlcA) and D (GlcNAc6S-GlcA2S), precursor 1 + 2 PAPS → chondroitin sulfate E (GalNAc4,6diS-GlcA), precursor 2 + 2 H+ + 2 PAP  (Golgi apparatus)

34. (arm)
   chondroitin sulfate E (GalNAc4,6diS-GlcA), precursor 2 + UDP-glucuronate → pmet_HMR_7493  (Golgi apparatus)
   Genes: CHPF2 or CHPF or CHSY1

35. (No1)
   pmet_HMR_7493 [Golgi apparatus] + 5.0875e-08 prot_Q9P2E5 [extracellular] → chondroitin sulfate E (GalNAc4,6diS-GlcA), precursor 3 [Golgi apparatus] + H+ [Golgi apparatus] + UDP [Golgi apparatus]
   Genes: CHPF2

36. (arm)
   chondroitin sulfate E (GalNAc4,6diS-GlcA), precursor 3 + UDP-N-acetylglucosamine → pmet_HMR_7494  (Golgi apparatus)
   Genes: CHPF or CHSY1 or CSGALNACT1 or CSGALNACT2

37. (No1)
   0.002451 prot_Q8IZ52 [extracellular] + pmet_HMR_7494 [Golgi apparatus] → chondroitin sulfate E (GalNAc4,6diS-GlcA), precursor 4 [Golgi apparatus] + H+ [Golgi apparatus] + UDP [Golgi apparatus]
   Genes: CHPF

38. (arm)
   chondroitin sulfate E (GalNAc4,6diS-GlcA), precursor 4 + PAPS → pmet_HMR_7551  (Golgi apparatus)
   Genes: CHST12 or CHST14 or CHST11

39. (No1)
   55.5556 prot_Q9NRB3 [extracellular] + pmet_HMR_7551 [Golgi apparatus] → chondroitin sulfate E (GalNAc4,6diS-GlcA), precursor 5a [Golgi apparatus] + H+ [Golgi apparatus] + PAP [Golgi apparatus]
   Genes: CHST12

40. (No2)
   0.00053419 prot_Q8NCH0 [extracellular] + pmet_HMR_7551 [Golgi apparatus] → chondroitin sulfate E (GalNAc4,6diS-GlcA), precursor 5a [Golgi apparatus] + H+ [Golgi apparatus] + PAP [Golgi apparatus]
   Genes: CHST14

41. (No3)
   55.5556 prot_Q9NPF2 [extracellular] + pmet_HMR_7551 [Golgi apparatus] → chondroitin sulfate E (GalNAc4,6diS-GlcA), precursor 5a [Golgi apparatus] + H+ [Golgi apparatus] + PAP [Golgi apparatus]
   Genes: CHST11

42. (No2)
   0.002451 prot_Q86X52 [extracellular] + pmet_HMR_7494 [Golgi apparatus] → chondroitin sulfate E (GalNAc4,6diS-GlcA), precursor 4 [Golgi apparatus] + H+ [Golgi apparatus] + UDP [Golgi apparatus]
   Genes: CHSY1

43. (No3)
   0.00029869 prot_Q8TDX6 [extracellular] + pmet_HMR_7494 [Golgi apparatus] → chondroitin sulfate E (GalNAc4,6diS-GlcA), precursor 4 [Golgi apparatus] + H+ [Golgi apparatus] + UDP [Golgi apparatus]
   Genes: CSGALNACT1

44. (No4)
   0.00029869 prot_Q8N6G5 [extracellular] + pmet_HMR_7494 [Golgi apparatus] → chondroitin sulfate E (GalNAc4,6diS-GlcA), precursor 4 [Golgi apparatus] + H+ [Golgi apparatus] + UDP [Golgi apparatus]
   Genes: CSGALNACT2

45. (No2)
   pmet_HMR_7493 [Golgi apparatus] + 0.002451 prot_Q8IZ52 [extracellular] → chondroitin sulfate E (GalNAc4,6diS-GlcA), precursor 3 [Golgi apparatus] + H+ [Golgi apparatus] + UDP [Golgi apparatus]
   Genes: CHPF

46. (No3)
   pmet_HMR_7493 [Golgi apparatus] + 0.002451 prot_Q86X52 [extracellular] → chondroitin sulfate E (GalNAc4,6diS-GlcA), precursor 3 [Golgi apparatus] + H+ [Golgi apparatus] + UDP [Golgi apparatus]
   Genes: CHSY1

47. (arm)
   chondroitin sulfate C (GalNAc6S-GlcA) and D (GlcNAc6S-GlcA2S), precursor 1 + UDP-glucuronate → pmet_HMR_7520  (Golgi apparatus)
   Genes: CHPF2 or CHPF or CHSY1

48. (No1)
   5.0875e-08 prot_Q9P2E5 [extracellular] + pmet_HMR_7520 [Golgi apparatus] → chondroitin sulfate C (GalNAc6S-GlcA), precursor 2 [Golgi apparatus] + H+ [Golgi apparatus] + UDP [Golgi apparatus]
   Genes: CHPF2

49. (arm)
   chondroitin sulfate C (GalNAc6S-GlcA), precursor 2 + UDP-N-acetylglucosamine → pmet_HMR_7521  (Golgi apparatus)
   Genes: CHPF or CHSY1 or CSGALNACT1 or CSGALNACT2

50. (No1)
   0.002451 prot_Q8IZ52 [extracellular] + pmet_HMR_7521 [Golgi apparatus] → chondroitin sulfate C (GalNAc6S-GlcA), precursor 3 [Golgi apparatus] + H+ [Golgi apparatus] + UDP [Golgi apparatus]
   Genes: CHPF

51. (No2)
   0.002451 prot_Q86X52 [extracellular] + pmet_HMR_7521 [Golgi apparatus] → chondroitin sulfate C (GalNAc6S-GlcA), precursor 3 [Golgi apparatus] + H+ [Golgi apparatus] + UDP [Golgi apparatus]
   Genes: CHSY1

52. (No3)
   0.00029869 prot_Q8TDX6 [extracellular] + pmet_HMR_7521 [Golgi apparatus] → chondroitin sulfate C (GalNAc6S-GlcA), precursor 3 [Golgi apparatus] + H+ [Golgi apparatus] + UDP [Golgi apparatus]
   Genes: CSGALNACT1

53. (No4)
   0.00029869 prot_Q8N6G5 [extracellular] + pmet_HMR_7521 [Golgi apparatus] → chondroitin sulfate C (GalNAc6S-GlcA), precursor 3 [Golgi apparatus] + H+ [Golgi apparatus] + UDP [Golgi apparatus]
   Genes: CSGALNACT2

54. (No2)
   0.002451 prot_Q8IZ52 [extracellular] + pmet_HMR_7520 [Golgi apparatus] → chondroitin sulfate C (GalNAc6S-GlcA), precursor 2 [Golgi apparatus] + H+ [Golgi apparatus] + UDP [Golgi apparatus]
   Genes: CHPF

55. (No3)
   0.002451 prot_Q86X52 [extracellular] + pmet_HMR_7520 [Golgi apparatus] → chondroitin sulfate C (GalNAc6S-GlcA), precursor 2 [Golgi apparatus] + H+ [Golgi apparatus] + UDP [Golgi apparatus]
   Genes: CHSY1

56. (No1)
   chondroitin sulfate C (GalNAc6S-GlcA) and D (GlcNAc6S-GlcA2S), precursor 1 [Golgi apparatus] + PAPS [Golgi apparatus] + 0.00053419 prot_Q9Y2C2 [extracellular] → chondroitin sulfate D (GlcNAc6S-GlcA2S) precursor 2 [Golgi apparatus] + H+ [Golgi apparatus] + PAP [Golgi apparatus]
   Genes: UST

57. (arm)
   chondroitin sulfate D (GlcNAc6S-GlcA2S) precursor 2 + UDP-glucuronate → pmet_HMR_7535  (Golgi apparatus)
   Genes: CHPF2 or CHPF or CHSY1

58. (No1)
   5.0875e-08 prot_Q9P2E5 [extracellular] + pmet_HMR_7535 [Golgi apparatus] → chondroitin sulfate D (GlcNAc6S-GlcA2S), precursor 3 [Golgi apparatus] + H+ [Golgi apparatus] + UDP [Golgi apparatus]
   Genes: CHPF2

59. (arm)
   chondroitin sulfate D (GlcNAc6S-GlcA2S), precursor 3 + UDP-N-acetylglucosamine → pmet_HMR_7536  (Golgi apparatus)
   Genes: CHPF or CHSY1 or CSGALNACT1 or CSGALNACT2

60. (No1)
   0.002451 prot_Q8IZ52 [extracellular] + pmet_HMR_7536 [Golgi apparatus] → chondroitin sulfate D (GlcNAc6S-GlcA2S), precursor 4 [Golgi apparatus] + H+ [Golgi apparatus] + UDP [Golgi apparatus]
   Genes: CHPF

61. (No1)
   chondroitin sulfate D (GlcNAc6S-GlcA2S), precursor 4 [Golgi apparatus] + PAPS [Golgi apparatus] + 1.0769 prot_Q7LGC8 [extracellular] → chondroitin sulfate D (GlcNAc6S-GlcA2S), precursor 5 [Golgi apparatus] + H+ [Golgi apparatus] + PAP [Golgi apparatus]
   Genes: CHST3

62. (No1)
   chondroitin sulfate D (GlcNAc6S-GlcA2S), precursor 5 [Golgi apparatus] + PAPS [Golgi apparatus] + 0.00053419 prot_Q9Y2C2 [extracellular] → chondroitin sulfate D (GlcNAc6S-GlcA2S) proteoglycan [Golgi apparatus] + H+ [Golgi apparatus] + PAP [Golgi apparatus]
   Genes: UST

63. (No2)
   0.002451 prot_Q86X52 [extracellular] + pmet_HMR_7536 [Golgi apparatus] → chondroitin sulfate D (GlcNAc6S-GlcA2S), precursor 4 [Golgi apparatus] + H+ [Golgi apparatus] + UDP [Golgi apparatus]
   Genes: CHSY1

64. (No3)
   0.00029869 prot_Q8TDX6 [extracellular] + pmet_HMR_7536 [Golgi apparatus] → chondroitin sulfate D (GlcNAc6S-GlcA2S), precursor 4 [Golgi apparatus] + H+ [Golgi apparatus] + UDP [Golgi apparatus]
   Genes: CSGALNACT1

65. (No4)
   0.00029869 prot_Q8N6G5 [extracellular] + pmet_HMR_7536 [Golgi apparatus] → chondroitin sulfate D (GlcNAc6S-GlcA2S), precursor 4 [Golgi apparatus] + H+ [Golgi apparatus] + UDP [Golgi apparatus]
   Genes: CSGALNACT2

66. (No2)
   0.002451 prot_Q8IZ52 [extracellular] + pmet_HMR_7535 [Golgi apparatus] → chondroitin sulfate D (GlcNAc6S-GlcA2S), precursor 3 [Golgi apparatus] + H+ [Golgi apparatus] + UDP [Golgi apparatus]
   Genes: CHPF

67. (No3)
   0.002451 prot_Q86X52 [extracellular] + pmet_HMR_7535 [Golgi apparatus] → chondroitin sulfate D (GlcNAc6S-GlcA2S), precursor 3 [Golgi apparatus] + H+ [Golgi apparatus] + UDP [Golgi apparatus]
   Genes: CHSY1

68. (No2)
   pmet_HMR_7206 [Golgi apparatus] + 8.0051e-05 prot_Q8N6G5 [extracellular] → chondroitin sulfate precursor (GalNAc-GlcA-(Gal)2-Xyl-L-Ser (protein)) [Golgi apparatus] + H+ [Golgi apparatus] + UDP [Golgi apparatus]
   Genes: CSGALNACT2

69. (arm)
   3-beta-D-glucuronosyl-3-beta-D-galactosyl-4-beta-D-galactosyl-O-beta-D-xylosylprotein + UDP-N-acetylglucosamine → pmet_HMR_7207  (Golgi apparatus)
   Genes: EXTL3 or EXTL2

70. (No1)
   pmet_HMR_7207 [Golgi apparatus] + 0.00029869 prot_O43909 [extracellular] → H+ [Golgi apparatus] + heparan sulfate, precursor 1 [Golgi apparatus] + UDP [Golgi apparatus]
   Genes: EXTL3

71. (No1)
   heparan sulfate, precursor 1 [Golgi apparatus] + UDP-glucuronate [Golgi apparatus] + 5.0875e-08 prot_Q16394 [extracellular] + 5.0875e-08 prot_Q93063 [extracellular] → H+ [Golgi apparatus] + heparan sulfate, precursor 2 [Golgi apparatus] + UDP [Golgi apparatus]
   Genes: EXT2 and EXT1

72. (arm)
   heparan sulfate, precursor 2 + UDP-N-acetylglucosamine → pmet_HMR_7209  (Golgi apparatus)
   Genes: (EXT2 and EXT1) or EXTL3

73. (No1)
   0.00029869 prot_Q16394 [extracellular] + 0.00029869 prot_Q93063 [extracellular] + pmet_HMR_7209 [Golgi apparatus] → H+ [Golgi apparatus] + heparan sulfate, precursor 3 [Golgi apparatus] + UDP [Golgi apparatus]
   Genes: EXT2 and EXT1

74. (No1)
   heparan sulfate, precursor 3 [Golgi apparatus] + UDP-glucuronate [Golgi apparatus] + 5.0875e-08 prot_Q16394 [extracellular] + 5.0875e-08 prot_Q93063 [extracellular] → H+ [Golgi apparatus] + heparan sulfate, precursor 4 [Golgi apparatus] + UDP [Golgi apparatus]
   Genes: EXT2 and EXT1

75. (arm)
   heparan sulfate, precursor 4 + UDP-N-acetylglucosamine → pmet_HMR_7211  (Golgi apparatus)
   Genes: (EXT2 and EXT1) or EXTL3

76. (No1)
   0.00029869 prot_Q16394 [extracellular] + 0.00029869 prot_Q93063 [extracellular] + pmet_HMR_7211 [Golgi apparatus] → H+ [Golgi apparatus] + heparan sulfate, precursor 5 [Golgi apparatus] + UDP [Golgi apparatus]
   Genes: EXT2 and EXT1

77. (No1)
   heparan sulfate, precursor 5 [Golgi apparatus] + UDP-glucuronate [Golgi apparatus] + 5.0875e-08 prot_Q16394 [extracellular] + 5.0875e-08 prot_Q93063 [extracellular] → H+ [Golgi apparatus] + heparan sulfate, precursor 6 [Golgi apparatus] + UDP [Golgi apparatus]
   Genes: EXT2 and EXT1

78. (arm)
   heparan sulfate, precursor 6 + UDP-N-acetylglucosamine → pmet_HMR_7213  (Golgi apparatus)
   Genes: (EXT2 and EXT1) or EXTL3

79. (No1)
   0.00029869 prot_Q16394 [extracellular] + 0.00029869 prot_Q93063 [extracellular] + pmet_HMR_7213 [Golgi apparatus] → H+ [Golgi apparatus] + heparan sulfate, precursor 7 [Golgi apparatus] + UDP [Golgi apparatus]
   Genes: EXT2 and EXT1

80. (No1)
   heparan sulfate, precursor 7 [Golgi apparatus] + UDP-glucuronate [Golgi apparatus] + 5.0875e-08 prot_Q16394 [extracellular] + 5.0875e-08 prot_Q93063 [extracellular] → H+ [Golgi apparatus] + heparan sulfate, precursor 8 [Golgi apparatus] + UDP [Golgi apparatus]
   Genes: EXT2 and EXT1

81. (arm)
   heparan sulfate, precursor 8 + UDP-N-acetylglucosamine → pmet_HMR_7215  (Golgi apparatus)
   Genes: (EXT2 and EXT1) or EXTL3

82. (No1)
   0.00029869 prot_Q16394 [extracellular] + 0.00029869 prot_Q93063 [extracellular] + pmet_HMR_7215 [Golgi apparatus] → H+ [Golgi apparatus] + heparan sulfate, precursor 9 [Golgi apparatus] + UDP [Golgi apparatus]
   Genes: EXT2 and EXT1

83. (arm)
   4 H2O + heparan sulfate, precursor 9 + 4 PAPS → pmet_HMR_7216  (Golgi apparatus)
   Genes: NDST1 or NDST2 or ENSG00000272916

84. (No1)
   8.8113e-05 prot_P52848 [extracellular] + pmet_HMR_7216 [Golgi apparatus] → 4 acetate [Golgi apparatus] + 4 H+ [Golgi apparatus] + heparan sulfate, precursor 10 [Golgi apparatus] + 4 PAP [Golgi apparatus]
   Genes: NDST1

85. (No1)
   heparan sulfate, precursor 10 [Golgi apparatus] + 4.4803e-07 prot_O94923 [extracellular] → heparan sulfate, precursor 11 [Golgi apparatus]
   Genes: GLCE

86. (No1)
   heparan sulfate, precursor 11 [Golgi apparatus] + 2 PAPS [Golgi apparatus] + 0.00053419 prot_Q7LGA3 [extracellular] → 2 H+ [Golgi apparatus] + heparan sulfate, precursor 12 [Golgi apparatus] + 2 PAP [Golgi apparatus]
   Genes: HS2ST1

87. (arm)
   heparan sulfate, precursor 12 + 3 PAPS → pmet_HMR_7219  (Golgi apparatus)
   Genes: HS6ST1 or HS6ST2

88. (No1)
   0.00053419 prot_O60243 [extracellular] + pmet_HMR_7219 [Golgi apparatus] → 3 H+ [Golgi apparatus] + heparan sulfate, precursor 13 [Golgi apparatus] + 3 PAP [Golgi apparatus]
   Genes: HS6ST1

89. (No2)
   0.00053419 prot_Q96MM7 [extracellular] + pmet_HMR_7219 [Golgi apparatus] → 3 H+ [Golgi apparatus] + heparan sulfate, precursor 13 [Golgi apparatus] + 3 PAP [Golgi apparatus]
   Genes: HS6ST2

90. (No2)
   8.8113e-05 prot_P52849 [extracellular] + pmet_HMR_7216 [Golgi apparatus] → 4 acetate [Golgi apparatus] + 4 H+ [Golgi apparatus] + heparan sulfate, precursor 10 [Golgi apparatus] + 4 PAP [Golgi apparatus]
   Genes: NDST2

91. (No2)
   0.00029869 prot_O43909 [extracellular] + pmet_HMR_7215 [Golgi apparatus] → H+ [Golgi apparatus] + heparan sulfate, precursor 9 [Golgi apparatus] + UDP [Golgi apparatus]
   Genes: EXTL3

92. (No2)
   0.00029869 prot_O43909 [extracellular] + pmet_HMR_7213 [Golgi apparatus] → H+ [Golgi apparatus] + heparan sulfate, precursor 7 [Golgi apparatus] + UDP [Golgi apparatus]
   Genes: EXTL3

93. (No2)
   0.00029869 prot_O43909 [extracellular] + pmet_HMR_7211 [Golgi apparatus] → H+ [Golgi apparatus] + heparan sulfate, precursor 5 [Golgi apparatus] + UDP [Golgi apparatus]
   Genes: EXTL3

94. (No2)
   0.00029869 prot_O43909 [extracellular] + pmet_HMR_7209 [Golgi apparatus] → H+ [Golgi apparatus] + heparan sulfate, precursor 3 [Golgi apparatus] + UDP [Golgi apparatus]
   Genes: EXTL3

95. (No2)
   pmet_HMR_7207 [Golgi apparatus] + 0.00029869 prot_Q9UBQ6 [extracellular] → H+ [Golgi apparatus] + heparan sulfate, precursor 1 [Golgi apparatus] + UDP [Golgi apparatus]
   Genes: EXTL2

Genes: XYLT2, B4GALT7, B3GALT6, B3GAT3, CSGALNACT1, CSGALNACT2, EXTL3, EXTL2, EXT2, EXT1, NDST1, NDST2, ENSG00000272916, GLCE, HS2ST1, HS6ST1, HS6ST2, CHST12, CHST14, CHST11, CHPF2, CHPF, CHSY1, DSE, UST, CHST3